AGORA2 Staphylococcus aureus subsp aureus IS 3: Methionine and cysteine metabolism
Organism: Staphylococcus aureus subsp aureus IS 3
19 reactions and 20 genes.

reaction | equation | compartment | EC | gene rule | PMID
5MTHCYST: Methyltransferase | 5 Methyltetrahydropteroyltri L glutamate + S-Adenosyl-L-homocysteine + proton <-> S-Adenosyl-L-methionine + Tetrahydropteroyltri L glutamate | cytosol | 2.1.1.- | IS3_RS10885 | -
AHCYSNS_r: S-adenosylhomocysteine nucleosidase reversible | S-Adenosyl-L-homocysteine + Water <-> Adenine + S-Ribosyl-L-homocysteine | cytosol | 3.2.2.9 | IS3_RS17660 and IS3_RS17660 | -
RHCCE: S-ribosylhomocysteine cleavage enzyme | S-Ribosyl-L-homocysteine -> 4,5-dihydroxy-2,3-pentanedione + L-homocysteine | cytosol | 4.4.1.21 | IS3_RS09320 | -
CYSTS: Cystathionine Beta-Synthase | L-homocysteine + L-serine -> L-cystathionine + Water | cytosol | 4.2.1.22 | 904775.3.1259_8.peg or 904775.3.547_5.peg | -
CYSTGL: Cystathionine G-Lyase | L-cystathionine + Water -> 2-Oxobutanoate + L-cysteine + Ammonium | cytosol | 4.4.1.1 | IS3_RS10480 | -
SHSL4r: O-succinylhomoserine lyase (elimination), reversible | Water + O-Succinyl-L-homoserine <-> 2-Oxobutanoate + proton + Ammonium + Succinate | cytosol | 4.2.99.9 | IS3_RS10870 | -
SHSL1r: O-succinylhomoserine lyase reversible | L-cysteine + O-Succinyl-L-homoserine <-> L-cystathionine + proton + Succinate | cytosol | 4.2.99.9 | IS3_RS10870 | -
CYSTL: cystathionine b-lyase | L-cystathionine + Water -> L-homocysteine + Ammonium + Pyruvate | cytosol | 4.4.1.8 | IS3_RS10875 | -
METS: Methionine Synthase | 5-Methyltetrahydrofolate + L-homocysteine -> proton + L-methionine + 5,6,7,8-Tetrahydrofolate | cytosol | 2.1.1.13 | - | -
METAT: Methionine Adenosyltransferase | ATP + Water + L-methionine -> S-Adenosyl-L-methionine + hydrogenphosphate + Diphosphate | cytosol | 2.5.1.6 | IS3_RS08850 | -
METSOXR1r: L-methionine-S-oxide reductase, reversible | L-Methionine Sulfoxide + Reduced thioredoxin <-> Water + L-methionine + Oxidized thioredoxin | cytosol | 1.8.4.13, 1.8.4.14 | IS3_RS16180 or IS3_RS05105 | -
CYSS3r: cysteine synthase (Thiosulfate) | O-Acetyl-L-serine + Reduced thioredoxin + thiosulfate(2-) <-> Acetate + L-cysteine + proton + Sulfite + Oxidized thioredoxin | cytosol | 2.5.1.47 | IS3_RS14720 or IS3_RS06585 | -
CYSDS: Cysteine Desulfhydrase | L-cysteine + Water -> Hydrogen sulfide + Ammonium + Pyruvate | cytosol | 4.4.1.1 | IS3_RS10480 or IS3_RS10875 | -
CYSS: cysteine synthase | O-Acetyl-L-serine + Hydrogen sulfide -> Acetate + L-cysteine + proton | cytosol | 2.5.1.47 | 904775.3.1259_8.peg or 904775.3.547_5.peg | -
METB1: O-Acetyl-L-homoserine succinate-lyase (adding cysteine) | O-Acetyl-L-homoserine + L-cysteine -> Acetate + L-cystathionine + proton | cytosol | 2.5.1.48 | 904775.3.1333.peg | -
MTHPTGHM: 5 methyltetrahydropteroyltriglutamate homocysteine S methyltransferase | 5 Methyltetrahydropteroyltri L glutamate + L-homocysteine -> L-methionine + Tetrahydropteroyltri L glutamate | cytosol | 2.1.1.14 | 904775.3.1336_18.peg | -
HSERTA: homoserine O-trans-acetylase | Acetyl-CoA + L-homoserine <-> O-Acetyl-L-homoserine + Coenzyme A | cytosol | 2.3.1.31 | 904775.3.2283.peg | -
SERATi: Serine acetyltransferase (EC 2.3.1.30) | Acetyl-CoA + L-serine -> O-Acetyl-L-serine + Coenzyme A | cytosol | 2.3.1.30 | 904775.3.1803_1.peg or 904775.3.302_3.peg | -
r0060: L-Serine Ammonia-Lyase Ec:4.3.1.17 | L-serine -> Ammonium + Pyruvate | cytosol | 4.3.1.17 | IS3_RS04325 and IS3_RS04330 | -

Genes: IS3_RS10885, IS3_RS17660, IS3_RS10480, IS3_RS10875, 904775.3.1259_8.peg, 904775.3.547_5.peg, IS3_RS14720, IS3_RS06585, 904775.3.2283.peg, IS3_RS08850, 904775.3.1333.peg, IS3_RS16180, IS3_RS05105, 904775.3.1336_18.peg, IS3_RS09320, 904775.3.1803_1.peg, 904775.3.302_3.peg, IS3_RS10870, IS3_RS04325, IS3_RS04330